# Cardiolipin Biosynthesis CL(8:0/10:0/13:0/19:0) (SMP0667106)

Organism: Rattus norvegicus
Category: Metabolite Pathway / Metabolic
Propagated by homology from SMP0226220

## Description
Cardiolipin (CL) is an important component of the inner mitochondrial membrane where it constitutes about 20% of the total lipid composition. It is essential for the optimal function of numerous enzymes that are involved in mitochondrial energy metabolism (Wikipedia). Cardiolipin biosynthesis occurs mainly in the mitochondria, but there also exists an alternative synthesis route for CDP-diacylglycerol that takes place in the endoplasmic reticulum. This second route may supplement this pathway. All membrane-localized enzymes are coloured dark green in the image. First, dihydroxyacetone phosphate (or glycerone phosphate) from glycolysis is used by the cytosolic enzyme glycerol-3-phosphate dehydrogenase [NAD(+)] to synthesize sn-glycerol 3-phosphate. Second, the mitochondrial outer membrane enzyme glycerol-3-phosphate acyltransferase esterifies an acyl-group to the sn-1 position of sn-glycerol 3-phosphate to form 1-acyl-sn-glycerol 3-phosphate (lysophosphatidic acid or LPA). Third, the enzyme 1-acyl-sn-glycerol-3-phosphate acyltransferase converts LPA into phosphatidic acid (PA or 1,2-diacyl-sn-glycerol 3-phosphate) by esterifying an acyl-group to the sn-2 position of the glycerol backbone. PA is then transferred to the inner mitochondrial membrane to continue cardiolipin synthesis. Fourth, magnesium-dependent phosphatidate cytidylyltransferase catalyzes the conversion of PA into CDP-diacylglycerol. Fifth, CDP-diacylglycerol--glycerol-3-phosphate 3-phosphatidyltransferase synthesizes phosphatidylglycerophosphate (PGP). Sixth, phosphatidylglycerophosphatase and protein-tyrosine phosphatase dephosphorylates PGP to form phosphatidylglycerol (PG). Last, cardiolipin synthase catalyzes the synthesis of cardiolipin by transferring a phosphatidyl group from a second CDP-diacylglycerol to PG. It requires a divalent metal cation cofactor.

## References
PMID 15057822, PMID 22673903, PMID 15489334, PMID 15632090